Bifidobacterium shunt in Streptococcus sp. oral taxon 071 str. 73H25AP
Subsystem of Generated by homology with MetaCyc database (JunGeng/Microbiota-D3), a genome-scale metabolic model of Streptococcus sp. oral taxon 071 str. 73H25AP. It holds 11 reactions and 12 genes.

- (S)-lactate + NAD+ <=> NADH + H+ + pyruvate in the system. L-lactate dehydrogenase (EC 1.1.1.27), encoded by WP_000204722.1.
- ATP + D-Glucose => ADP + D-glucose-6-phosphate + H+ in the system. glucokinase;alpha-D-glucopyranose 6-kinase;ATP:D-glucose 6-phosphotransferase;hexokinase (EC 2.7.1.1, 2.7.1.2), encoded by WP_000078554.1 or WP_000150254.1.
- D-glucose-6-phosphate <=> beta-D-fructofuranose 6-phosphate in the system. phosphohexose isomerase;phosphoglucose isomerase;glucose-6-phosphate isomerase;Glucose-6-phosphate isomerase;glucose 6-phosphate isomerase (EC 5.3.1.9), encoded by WP_000018252.1.
- D-glyceraldehyde 3-phosphate + NAD+ + phosphate <=> 3-phospho-D-glyceroyl-phosphate + NADH + H+ in the system. glyceraldehyde-3-phosphate dehydrogenase;NAD-dependent glyceraldehyde-3-phosphate dehydrogenase;NAD+-dependent glyceraldehyde-3-phosphate dehydrogenase;glyceraldehyde 3-phosphate dehydrogenase (EC 1.2.1.12), encoded by WP_000260673.1.
- ATP + 3-phospho-D-glycerate <=> ADP + 3-phospho-D-glyceroyl-phosphate in the system. phosphoglycerate kinase;3-phosphoglycerate kinase (EC 2.7.2.3), encoded by WP_001096767.1.
- acetate + ATP <=> acetyl phosphate + ADP in the system. acetate kinase (EC 2.7.2.1), encoded by WP_000167784.1.
- 2-phospho-D-glycerate <=> phosphoenolpyruvate + H2O in the system. enolase;phosphoglycerate enolase;phosphopyruvate hydratase (EC 4.2.1.11), encoded by WP_000022823.1.
- ADP + phosphoenolpyruvate + H+ => ATP + pyruvate in the system. pyruvate kinase (EC 2.7.1.40), encoded by WP_001042792.1.
- Sedoheptulose7-phosphate + D-glyceraldehyde 3-phosphate <=> ribose-5-phosphate + D-xylulose 5-phosphate in the system. transketolase;sedoheptulose-7-phosphate:D-glyceraldehyde-3-phosphate glycoaldehyde transferase (EC 2.2.1.1), encoded by WP_000067901.1.
- ribose-5-phosphate <=> D-ribulose 5-phosphate in the system. ribose-5-phosphate isomerase;ribose-5-phosphate isomerase A;ribose 5-phosphate isomerase (EC 5.3.1.6), encoded by WP_000429267.1.
- D-ribulose 5-phosphate <=> D-xylulose 5-phosphate in the system. ribulose-phosphate 3-epimerase;ribulose phosphate 3-epimerase;pentose-5-phosphate 3-epimerase (EC 5.1.3.1), encoded by WP_000084993.1.